One subsystem of KBase model GCF_000022965.1, a genome-scale metabolic model of Bifidobacterium animalis subsp. lactis DSM 10140: 48 reactions and 24 genes.
The model file names no subsystems; reactions are grouped by the subsystem or pathway that their identifiers have in BiGG, VMH, KEGG or MetaCyc, so a group may be only a fragment of its pathway.

reaction | equation | compartment | EC | gene rule | PMID
L-methionine R-oxide transport via ABC system | H2O [cytosol] + ATP [cytosol] + L-methionine R-oxide [extracellular space] -> ADP [cytosol] + Phosphate [cytosol] + H+ [cytosol] + L-methionine R-oxide [cytosol] | several | - | BALAT_RS05370 and BALAT_RS06305 and BALAT_RS06315 and BALAT_RS05380 | -
Lead (Pb+2) ABC transporter | H2O [cytosol] + ATP [cytosol] + Pb [cytosol] -> ADP [cytosol] + Phosphate [cytosol] + H+ [cytosol] + Pb [extracellular space] | several | - | BALAT_RS07315 and BALAT_RS05165 | -
oligopeptide-transporting ATPase | H2O [cytosol] + ATP [cytosol] + L-alanylglycine [extracellular space] -> ADP [cytosol] + Phosphate [cytosol] + H+ [cytosol] + L-alanylglycine [cytosol] | several | 3.6.3.23, 3.A.1.5.- | BALAT_RS05910 or (BALAT_RS05665 and BALAT_RS06380) | -
Dipeptide transport via ABC system (ala-thr) | H2O [cytosol] + ATP [cytosol] + ala-L-Thr-L [extracellular space] -> ADP [cytosol] + Phosphate [cytosol] + H+ [cytosol] + ala-L-Thr-L [cytosol] | several | 3.A.1.5.- | BALAT_RS05910 or (BALAT_RS05665 and BALAT_RS06380) | -
Dipeptide transport via ABC system (ala-glu) | H2O [cytosol] + ATP [cytosol] + ala-L-glu-L [extracellular space] -> ADP [cytosol] + Phosphate [cytosol] + H+ [cytosol] + ala-L-glu-L [cytosol] | several | 3.A.1.5.- | BALAT_RS05910 or (BALAT_RS05665 and BALAT_RS06380) | -
Branched chain amino acid:H+ symporter (Leucine) | H+ [extracellular space] + L-Leucine [extracellular space] <-> H+ [cytosol] + L-Leucine [cytosol] | several | - | brnQ [BALAT_RS05155] | -
oligopeptide-transporting ATPase | H2O [cytosol] + ATP [cytosol] + Cys-Gly [extracellular space] -> ADP [cytosol] + Phosphate [cytosol] + H+ [cytosol] + Cys-Gly [cytosol] | several | 3.6.3.23, 3.A.1.5.- | BALAT_RS05910 or (BALAT_RS05665 and BALAT_RS06380) | -
Ammonia transport via diffusion | NH3 [extracellular space] <-> NH3 [cytosol] | several | - | BALAT_RS00945 | -
hexanesulfonate transport via ABC system | H2O [cytosol] + ATP [cytosol] + hexanesulfonate [extracellular space] -> ADP [cytosol] + Phosphate [cytosol] + H+ [cytosol] + hexanesulfonate [cytosol] | several | - | BALAT_RS05040 and BALAT_RS05030 and BALAT_RS05035 | -
oligopeptide-transporting ATPase | H2O [cytosol] + ATP [cytosol] + Gly-Met [extracellular space] -> ADP [cytosol] + Phosphate [cytosol] + H+ [cytosol] + Gly-Met [cytosol] | several | 3.6.3.23, 3.A.1.5.- | BALAT_RS05910 or (BALAT_RS05665 and BALAT_RS06380) | -
oligopeptide-transporting ATPase | H2O [cytosol] + ATP [cytosol] + ala-L-asp-L [extracellular space] -> ADP [cytosol] + Phosphate [cytosol] + H+ [cytosol] + ala-L-asp-L [cytosol] | several | 3.6.3.23, 3.A.1.5.- | BALAT_RS05910 or (BALAT_RS05665 and BALAT_RS06380) | -
Branched chain amino acid:H+ symporter (Isoleucine) | H+ [extracellular space] + L-Isoleucine [extracellular space] <-> H+ [cytosol] + L-Isoleucine [cytosol] | several | - | brnQ [BALAT_RS05155] | -
Gly-Phe ABC transporters | H2O [cytosol] + ATP [cytosol] + Gly-Phe [extracellular space] -> ADP [cytosol] + Phosphate [cytosol] + H+ [cytosol] + Gly-Phe [cytosol] | several | 3.A.1.5.- | BALAT_RS05910 or (BALAT_RS05665 and BALAT_RS06380) | -
Gly-Cys ABC transporters | H2O [cytosol] + ATP [cytosol] + Gly-Cys [extracellular space] -> ADP [cytosol] + Phosphate [cytosol] + H+ [cytosol] + Gly-Cys [cytosol] | several | 3.A.1.5.- | BALAT_RS05910 or (BALAT_RS05665 and BALAT_RS06380) | -
Xanthine ion-coupled transport | H+ [extracellular space] + XAN [extracellular space] <-> H+ [cytosol] + XAN [cytosol] | several | 2.A.40.-.- | BALAT_RS04680 | -
oligopeptide-transporting ATPase | H2O [cytosol] + ATP [cytosol] + Gly-Gln [extracellular space] -> ADP [cytosol] + Phosphate [cytosol] + H+ [cytosol] + Gly-Gln [cytosol] | several | 3.6.3.23, 3.A.1.5.- | BALAT_RS05910 or (BALAT_RS05665 and BALAT_RS06380) | -
riboflavin transport in via proton symport | H+ [extracellular space] + Riboflavin [extracellular space] <-> H+ [cytosol] + Riboflavin [cytosol] | several | - | BALAT_RS03410 | -
ZN2t4 | Zn2+ [cytosol] + H+ [extracellular space] + K+ [extracellular space] <-> Zn2+ [extracellular space] + H+ [cytosol] + K+ [cytosol] | several | - | BALAT_RS06015 | -
L-tryptophan transport in via proton symport | L-Tryptophan [extracellular space] + H+ [extracellular space] <-> L-Tryptophan [cytosol] + H+ [cytosol] | several | 2.A.3.1.- | BALAT_RS00795 | -
Gly-Try ABC transporters | H2O [cytosol] + ATP [cytosol] + Gly-Tyr [extracellular space] -> ADP [cytosol] + Phosphate [cytosol] + H+ [cytosol] + Gly-Tyr [cytosol] | several | 3.A.1.5.- | BALAT_RS05910 or (BALAT_RS05665 and BALAT_RS06380) | -
Proton sodium antiport | H+ [cytosol] + Na+ [extracellular space] <-> H+ [extracellular space] + Na+ [cytosol] | several | - | nhaA [BALAT_RS05295] or BALAT_RS07895 or BALAT_RS07895 | -
cobalt transport in/out via permease (no H+) | Co2+ [cytosol] <-> Co2+ [extracellular space] | several | - | BALAT_RS03710 | -
L-methionine S-oxide transport via ABC system | H2O [cytosol] + ATP [cytosol] + L-Methionine S-oxide [extracellular space] -> ADP [cytosol] + Phosphate [cytosol] + H+ [cytosol] + L-Methionine S-oxide [cytosol] | several | - | BALAT_RS05370 and BALAT_RS06305 and BALAT_RS06315 and BALAT_RS05380 | -
chlorideion transport out via diffusion | Cl- [cytosol] <-> Cl- [extracellular space] | several | - | BALAT_RS05330 | -
oligopeptide-transporting ATPase | H2O [cytosol] + ATP [cytosol] + Ala-Leu [extracellular space] -> ADP [cytosol] + Phosphate [cytosol] + H+ [cytosol] + Ala-Leu [cytosol] | several | 3.6.3.23, 3.A.1.5.- | BALAT_RS05910 or (BALAT_RS05665 and BALAT_RS06380) | -
cadminum transport out via antiport | H+ [extracellular space] + K+ [extracellular space] + Cd2+ [cytosol] <-> H+ [cytosol] + K+ [cytosol] + Cd2+ [extracellular space] | several | - | BALAT_RS06015 | -
cysteate transport via ABC system | H2O [cytosol] + ATP [cytosol] + L-Cysteate [extracellular space] -> ADP [cytosol] + Phosphate [cytosol] + H+ [cytosol] + L-Cysteate [cytosol] | several | - | BALAT_RS05040 and BALAT_RS05030 and BALAT_RS05035 | -
oligopeptide-transporting ATPase | H2O [cytosol] + ATP [cytosol] + gly-asp-L [extracellular space] -> ADP [cytosol] + Phosphate [cytosol] + H+ [cytosol] + gly-asp-L [cytosol] | several | 3.6.3.23 | BALAT_RS05910 or (BALAT_RS05665 and BALAT_RS06380) | -
MOPS transport via ABC system | H2O [cytosol] + ATP [cytosol] + MOPS [extracellular space] -> ADP [cytosol] + Phosphate [cytosol] + H+ [cytosol] + MOPS [cytosol] | several | - | BALAT_RS05040 and BALAT_RS05030 and BALAT_RS05035 | -
Hypoxanthine ion-coupled transport | H+ [extracellular space] + HYXN [extracellular space] <-> H+ [cytosol] + HYXN [cytosol] | several | - | BALAT_RS01730 | -
Dipeptide transport via ABC system (gly-pro-L) | H2O [cytosol] + ATP [cytosol] + gly-pro-L [extracellular space] -> ADP [cytosol] + Phosphate [cytosol] + H+ [cytosol] + gly-pro-L [cytosol] | several | 3.A.1.5.- | BALAT_RS05910 or (BALAT_RS05665 and BALAT_RS06380) | -
Gly-Leu ABC transporters | H2O [cytosol] + ATP [cytosol] + Gly-Leu [extracellular space] -> ADP [cytosol] + Phosphate [cytosol] + H+ [cytosol] + Gly-Leu [cytosol] | several | 3.A.1.5.- | BALAT_RS05910 or (BALAT_RS05665 and BALAT_RS06380) | -
TYRt6 | H+ [extracellular space] + L-Tyrosine [extracellular space] <-> H+ [cytosol] + L-Tyrosine [cytosol] | several | 2.A.3.1.- | BALAT_RS00795 | -
Biotin ABC transporter | H2O [cytosol] + ATP [cytosol] + BIOT [extracellular space] -> ADP [cytosol] + Phosphate [cytosol] + H+ [cytosol] + BIOT [cytosol] | several | - | BALAT_RS01565 | -
O2 transport via diffusion | O2 [extracellular space] <-> O2 [cytosol] | several | - | - | -
Dipeptide transport via ABC system (gly-glu) | H2O [cytosol] + ATP [cytosol] + gly-glu-L [extracellular space] -> ADP [cytosol] + Phosphate [cytosol] + H+ [cytosol] + gly-glu-L [cytosol] | several | - | BALAT_RS05910 or (BALAT_RS05665 and BALAT_RS06380) | -
L-valine transport in via proton symport | H+ [extracellular space] + L-Valine [extracellular space] <-> H+ [cytosol] + L-Valine [cytosol] | several | - | brnQ [BALAT_RS05155] | -
oligopeptide-transporting ATPase | H2O [cytosol] + ATP [cytosol] + Ala-Gln [extracellular space] -> ADP [cytosol] + Phosphate [cytosol] + H+ [cytosol] + Ala-Gln [cytosol] | several | 3.6.3.23, 3.A.1.5.- | BALAT_RS05910 or (BALAT_RS05665 and BALAT_RS06380) | -
Dipeptide transport via ABC system (met-ala) | H2O [cytosol] + ATP [cytosol] + met-L-ala-L [extracellular space] -> ADP [cytosol] + Phosphate [cytosol] + H+ [cytosol] + met-L-ala-L [cytosol] | several | 3.A.1.5.- | BALAT_RS05910 or (BALAT_RS05665 and BALAT_RS06380) | -
Dipeptide transport via ABC system (gly-asn) | H2O [cytosol] + ATP [cytosol] + gly-asn-L [extracellular space] -> ADP [cytosol] + Phosphate [cytosol] + H+ [cytosol] + gly-asn-L [cytosol] | several | 3.A.1.5.- | BALAT_RS05910 or (BALAT_RS05665 and BALAT_RS06380) | -
oligopeptide-transporting ATPase | H2O [cytosol] + ATP [cytosol] + Ala-His [extracellular space] -> ADP [cytosol] + Phosphate [cytosol] + H+ [cytosol] + Ala-His [cytosol] | several | 3.6.3.23, 3.A.1.5.- | BALAT_RS05910 or (BALAT_RS05665 and BALAT_RS06380) | -
PHEt6 | L-Phenylalanine [extracellular space] + H+ [extracellular space] <-> L-Phenylalanine [cytosol] + H+ [cytosol] | several | 2.A.3.1.- | BALAT_RS00795 | -
CO2 transporter via diffusion | CO2 [extracellular space] <-> CO2 [cytosol] | several | - | - | -
sulfate transport in via proton symport | Sulfate [extracellular space] + H+ [extracellular space] -> Sulfate [cytosol] + H+ [cytosol] | several | 2.A.53.-.- | - | -
Copper transport via ABC system | H2O [cytosol] + ATP [cytosol] + Cu2+ [extracellular space] -> ADP [cytosol] + Phosphate [cytosol] + Cu2+ [cytosol] + H+ [cytosol] | several | - | BALAT_RS07315 and BALAT_RS05165 | -
Copper-transporting ATPase | H2O [cytosol] + ATP [cytosol] + Cu2+ [cytosol] -> ADP [cytosol] + Phosphate [cytosol] + Cu2+ [extracellular space] + H+ [cytosol] | several | 3.6.3.-, 3.6.3.4, 3.A.3.-.- | BALAT_RS07315 and BALAT_RS05165 | -
Mg2+-importing ATPase | H2O [cytosol] + ATP [cytosol] + Mg [extracellular space] -> ADP [cytosol] + Phosphate [cytosol] + H+ [cytosol] + Mg [cytosol] | several | 3.6.3.2, 7.2.2.m | - | -
magnesium transport in/out via permease (no H+) | Mg [cytosol] <-> Mg [extracellular space] | several | 1.A.35.-.- | BALAT_RS03710 | -

Genes: BALAT_RS05370, BALAT_RS06305, BALAT_RS06315, BALAT_RS05380, BALAT_RS07315, BALAT_RS05165, BALAT_RS05910, BALAT_RS05665, BALAT_RS06380, brnQ, BALAT_RS00945, BALAT_RS05040, BALAT_RS05030, BALAT_RS05035, BALAT_RS04680, BALAT_RS03410, BALAT_RS06015, BALAT_RS00795, nhaA, BALAT_RS07895, BALAT_RS03710, BALAT_RS05330, BALAT_RS01730, BALAT_RS01565

Subsystem: Transport